MegaModel for ASV06060;seqs=263;samples=10 from 1 members (ModelSEED/MicrobiomeNotebooks): Pyruvate metabolism
Organism: an organism or community that the file does not name
10 reactions and 14 genes.
The model file names no subsystems; reactions are grouped by the subsystem or pathway that their identifiers have in BiGG, VMH, KEGG or MetaCyc, so a group may be only a fragment of its pathway.

1. aldehyde dehydrogenase (aminoacetaldehyde, nad[c]) (AACGLYDH), EC 1.2.1.3
   Aminoacetaldehyde + H2O + NAD+ <-> Glycine + 2 H+ + NADH  (cytosol)
   Genes: BN1242_RS11630 or BN1242_RS07810

2. acetate kinase (ACKr), EC 2.7.2.1
   Acetate + ATP <-> Acetyl phosphate + ADP  (cytosol)
   Genes: BN1242_RS09865

3. phosphotransacetylase (PTAr), EC 2.3.1.8
   Acetyl-CoA + phosphate <-> Acetyl phosphate + CoA  (cytosol)
   Genes: BN1242_RS03620

4. Acetyl Coenzyme A Synthetase (ACS), EC 6.2.1.1
   Acetate + ATP + CoA -> Acetyl-CoA + AMP + Diphosphate  (cytosol)
   Genes: BN1242_RS09565

5. acetaldehyde dehydrogenase (acetylating) (ACALD), EC 1.2.1.10
   Acetaldehyde + CoA + NAD+ <-> Acetyl-CoA + H+ + NADH  (cytosol)
   Genes: BN1242_RS06675

6. Acetyl-CoA:carbon-dioxide ligase (ADP-forming) (ACCOACL), EC 6.4.1.2
   Carboxybiotin-carboxyl-carrier protein + Acetyl-CoA -> Holocarboxylase (biotin covalent bound to Lys residue of apoC) + Malonyl-CoA  (cytosol)
   Genes: (BN1242_RS11565 or BN1242_RS09940) and (BN1242_RS09945 or BN1242_RS11565)

7. 2-Oxogluterate synthase (AKGS), EC 1.2.4.2, 1.8.1.4, 2.3.1.61
   Succinyl-CoA + CO2 + NADH -> 2-Oxoglutarate + CoA + NAD+  (cytosol)
   Genes: BN1242_RS12600 or BN1242_RS12605

8. alcohol dehydrogenase (ethanol) (ALCD2x), EC 1.1.1.1, 1.1.1.71
   Ethanol + NAD+ <-> Acetaldehyde + H+ + NADH  (cytosol)
   Genes: BN1242_RS06675

9. L-Lactate dehydrogenase, irreversible (L_LACD)
   2 Ferricytochrome c + L-lactate -> 2 Ferrocytochrome C + 2 H+ + Pyruvate  (cytosol)
   Genes: BN1242_RS05495

10. pyruvate formate lyase (PFL), EC 2.3.1.54
   CoA + Pyruvate -> Acetyl-CoA + Formate  (cytosol)
   Genes: BN1242_RS06315 or BN1242_RS06310